# Novobiocin biosynthesis - Escherichia sp. F1
KEGG pathway esf00401
Organism: Escherichia sp. F1 (Prokaryotes > Bacteria > Enterobacteria > Escherichia)
Derived from the reference map by orthology, which does not show that the pathway is active here.
Only part of this genome's gene assignments is listed here.
Class: Metabolism > Biosynthesis of other secondary metabolites

[Reactions]
- L-Tyrosine <=> 3-(4-Hydroxyphenyl)pyruvate. L-Tyrosine + 2-Oxoglutarate <=> 3-(4-Hydroxyphenyl)pyruvate + L-Glutamate (R00734, EC 2.6.1.1, 2.6.1.57, 2.6.1.9). Catalysed by aspartate aminotransferase: aspC (ACK8NJ_15230); histidinol-phosphate aminotransferase: hisC (ACK8NJ_09160); aromatic-amino-acid transaminase: tyrB (ACK8NJ_22005).
- Prephenate => 3-(4-Hydroxyphenyl)pyruvate. Prephenate + NAD+ <=> 3-(4-Hydroxyphenyl)pyruvate + CO2 + NADH + H+ (R01728, EC 1.3.1.12). Catalysed by chorismate mutase / prephenate dehydrogenase: tyrA (ACK8NJ_05805).
